A KEGG organism pathway
Organism: Mycobacterium tuberculosis variant microti (Prokaryotes > Bacteria > Actinomycetota > Mycobacterium)
The steps and any description are KEGG's general ones. This genome's genes are matched to them by orthology.

## Reaction sequence 1
Step 1: 3-Phospho-D-glycerate => 3-Phosphonooxypyruvate. 3-Phospho-D-glycerate + NAD+ <=> 3-Phosphonooxypyruvate + NADH + H+ (R01513, EC 1.1.1.95). Catalysed by D-3-phosphoglycerate dehydrogenase / 2-oxoglutarate reductase: RN08_0809, RN08_3306.
Step 2: 3-Phosphonooxypyruvate => O-Phospho-L-serine. O-Phospho-L-serine + 2-Oxoglutarate <=> 3-Phosphonooxypyruvate + L-Glutamate (R04173, EC 2.6.1.52). Catalysed by phosphoserine aminotransferase: RN08_0982.
Step 3: O-Phospho-L-serine => L-Serine. O-Phospho-L-serine + H2O <=> L-Serine + Orthophosphate (R00582, EC 3.1.3.3). Catalysed by phosphoserine phosphatase: RN08_3353.

## Reaction sequence 2
Step 1: 5-Amino-6-(1-D-ribitylamino)uracil => 5-Amino-5-(4-hydroxybenzyl)-6-(D-ribitylimino)-5,6-dihydrouracil. 5-Amino-6-(1-D-ribitylamino)uracil + L-Tyrosine + S-Adenosyl-L-methionine <=> 5-Amino-5-(4-hydroxybenzyl)-6-(D-ribitylimino)-5,6-dihydrouracil + Iminoglycine + L-Methionine + 5'-Deoxyadenosine (R12161, EC 2.5.1.147). Catalysed by FO synthase: RN08_1318.
Step 2: 5-Amino-5-(4-hydroxybenzyl)-6-(D-ribitylimino)-5,6-dihydrouracil => 7,8-Didemethyl-8-hydroxy-5-deazariboflavin. 5-Amino-5-(4-hydroxybenzyl)-6-(D-ribitylimino)-5,6-dihydrouracil + S-Adenosyl-L-methionine <=> 7,8-Didemethyl-8-hydroxy-5-deazariboflavin + Ammonia + L-Methionine + 5'-Deoxyadenosine (R12162, EC 4.3.1.32). Catalysed by FO synthase: RN08_1318.
Step 3: New starting compound: (2S)-2-Phospholactate => (2S)-Lactyl-2-diphospho-5'-guanosine. (2S)-2-Phospholactate + GTP <=> (2S)-Lactyl-2-diphospho-5'-guanosine + Diphosphate (R09397, EC 2.7.7.68). Catalysed by 2-phospho-L-lactate/phosphoenolpyruvate guanylyltransferase: RN08_3292.
Step 4: (2S)-Lactyl-2-diphospho-5'-guanosine + 7,8-Didemethyl-8-hydroxy-5-deazariboflavin => Coenzyme F420-0. 7,8-Didemethyl-8-hydroxy-5-deazariboflavin + (2S)-Lactyl-2-diphospho-5'-guanosine <=> Coenzyme F420-0 + GMP (R09398, EC 2.7.8.28). Catalysed by LPPG:FO 2-phospho-L-lactate transferase: RN08_3596.
Step 5: Coenzyme F420-0 => Coenzyme F420-1. Coenzyme F420-0 + GTP + L-Glutamate <=> Coenzyme F420-1 + GDP + Orthophosphate (R09399, EC 6.3.2.31). Catalysed by dehydro coenzyme F420 reductase / coenzyme F420-0:L-glutamate ligase / coenzyme F420-1:gamma-L-glutamate ligase: RN08_3597.
Step 6: Coenzyme F420-1 => Coenzyme F420. Coenzyme F420-1 + GTP + L-Glutamate <=> Coenzyme F420 + GDP + Orthophosphate (R09400, EC 6.3.2.34). Catalysed by dehydro coenzyme F420 reductase / coenzyme F420-0:L-glutamate ligase / coenzyme F420-1:gamma-L-glutamate ligase: RN08_3597.

## Reaction sequence 3 (genes listed for only part of it)
Step 1: D-Ribulose 5-phosphate + Formaldehyde => D-arabino-Hex-3-ulose 6-phosphate. Reaction R05338. No gene is listed for this step.
Step 2: D-arabino-Hex-3-ulose 6-phosphate => D-Fructose 6-phosphate. Reaction R05339. No gene is listed for this step.
Step 3: D-Fructose 6-phosphate => D-Fructose 1,6-bisphosphate. ATP + D-Fructose 6-phosphate <=> ADP + D-Fructose 1,6-bisphosphate (R00756, EC 2.7.1.11). Catalysed by 6-phosphofructokinase 2: RN08_2248; ATP-dependent phosphofructokinase / diphosphate-dependent phosphofructokinase: RN08_3322.
Step 4: D-Fructose 1,6-bisphosphate <=> D-Glyceraldehyde 3-phosphate. D-Fructose 1,6-bisphosphate <=> Glycerone phosphate + D-Glyceraldehyde 3-phosphate (R01068, EC 4.1.2.13). Catalysed by fructose-bisphosphate aldolase, class II: RN08_0408.

## Further reactions
* Glycine => L-Serine. 5,10-Methylenetetrahydrofolate + Glycine + H2O <=> Tetrahydrofolate + L-Serine (R00945, EC 2.1.2.1). Catalysed by glycine hydroxymethyltransferase: RN08_0083, RN08_1228.
* 2-Phospho-D-glycerate <=> Phosphoenolpyruvate. 2-Phospho-D-glycerate <=> Phosphoenolpyruvate + H2O (R00658, EC 4.2.1.11). Catalysed by enolase 1/2/3: RN08_1144.
* Oxaloacetate => (S)-Malate. (S)-Malate + NAD+ <=> Oxaloacetate + NADH + H+ (R00342, EC 1.1.1.37). Catalysed by malate dehydrogenase: RN08_1387.
* Acetate <=> Acetyl phosphate. ATP + Acetate <=> ADP + Acetyl phosphate (R00315, EC 2.7.2.1). Catalysed by acetate kinase: RN08_0460.
* Acetyl phosphate <=> Acetyl-CoA. Acetyl-CoA + Orthophosphate <=> CoA + Acetyl phosphate (R00230, EC 2.3.1.8). Catalysed by phosphate acetyltransferase: RN08_0459.
* Acetate <=> Acetyl-CoA. ATP + Acetate + CoA <=> AMP + Diphosphate + Acetyl-CoA (R00235, EC 6.2.1.1). Catalysed by acetyl-CoA synthetase: RN08_4043.
* (2R)-3-Sulfolactate => 3-Sulfopyruvate. (2R)-3-Sulfolactate + NAD+ <=> 3-Sulfopyruvate + NADH + H+ (R07136, EC 1.1.1.37). Catalysed by malate dehydrogenase: RN08_1387.
* D-Fructose 1,6-bisphosphate => D-Fructose 6-phosphate. D-Fructose 1,6-bisphosphate + H2O <=> D-Fructose 6-phosphate + Orthophosphate (R00762, EC 3.1.3.11). Catalysed by fructose-1,6-bisphosphatase II: RN08_1234.
* L-Serine => 5,10-Methylenetetrahydromethanopterin. L-Serine + 5,6,7,8-Tetrahydromethanopterin <=> 5,10-Methylenetetrahydromethanopterin + Glycine + H2O (R09099, EC 2.1.2.1). Catalysed by glycine hydroxymethyltransferase: RN08_0083, RN08_1228.
* 2-Phospho-D-glycerate <=> 3-Phospho-D-glycerate (R01518, EC 5.4.2.11). Catalysed by 2,3-bisphosphoglycerate-dependent phosphoglycerate mutase: RN08_0543.
* Phosphoenolpyruvate => Enolpyruvoyl-2-diphospho-5'-guanosine. Phosphoenolpyruvate + GTP <=> Enolpyruvoyl-2-diphospho-5'-guanosine + Diphosphate (R12646, EC 2.7.7.105). Catalysed by 2-phospho-L-lactate/phosphoenolpyruvate guanylyltransferase: RN08_3292.
* Enolpyruvoyl-2-diphospho-5'-guanosine + 7,8-Didemethyl-8-hydroxy-5-deazariboflavin => Dehydro coenzyme F420-0. Enolpyruvoyl-2-diphospho-5'-guanosine + 7,8-Didemethyl-8-hydroxy-5-deazariboflavin <=> GMP + Dehydro coenzyme F420-0 (R12648, EC 2.7.8.28). Catalysed by LPPG:FO 2-phospho-L-lactate transferase: RN08_3596.
* Dehydro coenzyme F420-0 => Coenzyme F420-0. Coenzyme F420-0 + FMN <=> Dehydro coenzyme F420-0 + Reduced FMN (R12720, EC 1.3.8.17). Catalysed by dehydro coenzyme F420 reductase / coenzyme F420-0:L-glutamate ligase / coenzyme F420-1:gamma-L-glutamate ligase: RN08_3597.
* S-(Hydroxymethyl)glutathione => S-Formylglutathione. S-(Hydroxymethyl)glutathione + NAD+ <=> S-Formylglutathione + NADH + H+ (R06983, EC 1.1.1.284). Catalysed by S-(hydroxymethyl)glutathione dehydrogenase / alcohol dehydrogenase: RN08_0850.

This pathway is Methane metabolism - Mycobacterium tuberculosis variant microti.
KEGG pathway mmic00680
Class: Metabolism > Energy metabolism

Methane is metabolized principally by methanotrophs and methanogens in the global carbon cycle. Methanotrophs consume methane as the only source of carbon, while methanogens produce methane as a metabolic byproduct. Methylotrophs, which are microorganisms that can obtain energy for growth by oxidizing one-carbon compounds, such as methanol and methane, are situated between methanotrophs and methanogens. Methanogens can obtain energy for growth by converting a limited number of substrates to methane under anaerobic conditions. Three types of methanogenic pathways are known: CO2 to methane, methanol to methane, and acetate to methane. Methanogens use 2-mercaptoethanesulfonate (CoM; coenzyme M) as the terminal methyl carrier in methanogenesis and have four enzymes for CoM biosynthesis. Coenzyme B-Coenzyme M heterodisulfide reductase (Hdr), requiring for the final reaction steps of methanogenic pathway, is divided into two types: cytoplasmic HdrABC in most methanogens and membrane-bound HdrED in Methanosarcina species. In methanotrophs and methyltrophs methane is oxidized to form formaldehyde, which is at the diverging point for further oxidation to CO2 for energy source and assimilation for biosynthesis. There are three pathways that convert formaldehyde to C2 or C3 compounds: serine pathway, ribulose monophosphate pathway, and xylulose monophosphate pathway. The first two pathways are found in prokaryotes and the third is found in yeast. As a special case of methylotrophs, various amines can be used as carbon sources in trimethylamine metabolism.

## Modules complete in this genome
* Serine biosynthesis, glycerate-3P => serine (M00020)
